Path2Models BMID000000141051: Fluorobenzoate degradation
Organism: Burkholderia cenocepacia (strain MC0-3)
15 reactions and 14 genes.
The model assigns no subsystems; reactions are grouped by the KEGG pathway of their KEGG reaction, so a group may be only a fragment of its pathway. Arrows are two-way because the pipeline did not curate directions.

1. 5-fluoromuconolactone lactonohydrolase, EC 3.1.1.45
   H2O + 5-Fluoromuconolactone <=> 2 H(+) + maleylacetate + fluoride  (intracellular)
   Genes: Bcenmc03_0258 or Bcenmc03_3653 or Bcenmc03_6359 or Bcenmc03_6683

2. 4-fluoromuconolactone lactonohydrolase, EC 3.1.1.45
   H2O + 4-Fluoromuconolactone <=> 2 H(+) + maleylacetate + fluoride  (intracellular)
   Genes: Bcenmc03_0258 or Bcenmc03_3653 or Bcenmc03_6359 or Bcenmc03_6683

3. 3-fluorocatechol:oxygen 1,2-oxidoreductase, EC 1.13.11.1
   2 H(+) + 2-fluoromuconate <=> dioxygen + 3-fluorocatechol  (intracellular)
   Genes: Bcenmc03_3754 or Bcenmc03_6130

4. 3-fluorocyclohexadiene-cis,cis-1,2-diol-1-carboxylate:NAD+oxidoreductase (decarboxylating), EC 1.3.1.25
   H(+) + NAD(+) + 3-Fluorocyclohexadiene-cis,cis-1,2-diol-1-carboxylate <=> H(+) + NADH(2-) + CO(2) + 3-fluorocatechol  (intracellular)
   Genes: Bcenmc03_6134

5. 4-fluorocyclohexadiene-cis,cis-1,2-diol-1-carboxylate:NAD+oxidoreductase (decarboxylating), EC 1.3.1.25
   H(+) + NAD(+) + 4-Fluorocyclohexadiene-cis,cis-1,2-diol-1-carboxylate <=> H(+) + NADH(2-) + CO(2) + 4-Fluorocatechol  (intracellular)
   Genes: Bcenmc03_6134

6. 5-Fluorocyclohexadiene-cis,cis-1,2-diol-1-carboxylate:NAD+oxidoreductase (decarboxylating), EC 1.3.1.25
   H(+) + NAD(+) + 5-Fluorocyclohexadiene-cis,cis-1,2-diol-1-carboxylate <=> H(+) + NADH(2-) + CO(2) + 4-Fluorocatechol  (intracellular)
   Genes: Bcenmc03_6134

7. 4-fluorocatechol:oxygen 1,2-oxidoreductase, EC 1.13.11.1
   2 H(+) + 3-Fluoro-cis,cis-muconate <=> dioxygen + 4-Fluorocatechol  (intracellular)
   Genes: Bcenmc03_3754 or Bcenmc03_6130

8. 3-fluorobenzoate,NADH:oxygen oxidoreductase (1,2-hydroxylating), EC 1.14.12.10
   H(+) + NADH(2-) + dioxygen + 3-fluorobenzoate <=> NAD(+) + 5-Fluorocyclohexadiene-cis,cis-1,2-diol-1-carboxylate  (intracellular)
   Genes: Bcenmc03_6131 or Bcenmc03_6132 or Bcenmc03_6133

9. 4-fluorobenzoate,NADH:oxygen oxidoreductase (1,2-hydroxylating), EC 1.14.12.10
   H(+) + NADH(2-) + dioxygen + 4-fluorobenzoate <=> NAD(+) + 4-Fluorocyclohexadiene-cis,cis-1,2-diol-1-carboxylate  (intracellular)
   Genes: Bcenmc03_6131 or Bcenmc03_6132 or Bcenmc03_6133

10. 2-fluorobenzoate,NADH:oxygen oxidoreductase (1,2-hydroxylating), EC 1.14.12.10
   H(+) + NADH(2-) + dioxygen + 2-fluorobenzoate <=> NAD(+) + 2-Fluorocyclohexadiene-cis,cis-1,2-diol-1-carboxylate  (intracellular)
   Genes: Bcenmc03_6131 or Bcenmc03_6132 or Bcenmc03_6133

11. 2-fluorobenzoate,NADH:oxygen oxidoreductase (1,2-hydroxylating), EC 1.14.12.10
   H(+) + NADH(2-) + dioxygen + 2-fluorobenzoate <=> NAD(+) + 6-Fluorocyclohexadiene-cis,cis-1,2-diol-1-carboxylate  (intracellular)
   Genes: Bcenmc03_6131 or Bcenmc03_6132 or Bcenmc03_6133

12. 3-fluorobenzoate,NADH:oxygen oxidoreductase (1,2-hydroxylating), EC 1.14.12.10
   H(+) + NADH(2-) + dioxygen + 3-fluorobenzoate <=> NAD(+) + 3-Fluorocyclohexadiene-cis,cis-1,2-diol-1-carboxylate  (intracellular)
   Genes: Bcenmc03_6131 or Bcenmc03_6132 or Bcenmc03_6133

13. 2-chlorobenzoate,NADH:oxygen oxidoreductase (1,2-hydroxylating, dechlorinating, decarboxylating), EC 1.14.12.13
   H(+) + NADH(2-) + 2-chlorobenzoate + dioxygen <=> CO(2) + catechol + Cl(-) + NAD(+)  (intracellular)
   Genes: MetaCyc_GHD9_6214_MONOMER

14. 4-fluoromuconolactone lyase (decyclizing), EC 5.5.1.1
   H(+) + 3-Fluoro-cis,cis-muconate <=> 4-Fluoromuconolactone  (intracellular)
   Genes: Bcenmc03_3753

15. 3,5-dibromo-4-hydroxybenzamide hydro-lyase (nitrile-forming), EC 4.2.1.84
   H2O + 3,5-dibromo-4-oxidobenzonitrile(1-) <=> 3,5-Dibromo-4-hydroxybenzamide  (intracellular)
   Genes: Bcenmc03_3233 or Bcenmc03_3234

Genes: Bcenmc03_0258, Bcenmc03_3653, Bcenmc03_6359, Bcenmc03_6683, Bcenmc03_3754, Bcenmc03_6130, Bcenmc03_6131, Bcenmc03_6132, Bcenmc03_6133, Bcenmc03_6134, Bcenmc03_3753, Bcenmc03_3233, Bcenmc03_3234, MetaCyc_GHD9_6214_MONOMER